Arginine and proline metabolism in Staphylococcus aureus subsp aureus CIG1770
Subsystem of AGORA2 Staphylococcus aureus subsp aureus CIG1770, a genome-scale metabolic model of Staphylococcus aureus subsp aureus CIG1770, version 2.01. It holds 24 reactions and 26 genes.

1. 5-deoxyadenosine nuclosidase
   5-Deoxyadenosine + H2O -> 5-deoxyribose + Adenine  (cytosol)

2. acetylornithine transaminase, EC 2.6.1.11
   N(2)-acetyl-L-ornithine + 2-Oxoglutarate <-> 2-acetamido-5-oxopentanoate + L-glutamate  (cytosol)
   Genes: 931449.3.745_7.peg

3. ornithine transacetylase, EC 2.3.1.35
   N(2)-acetyl-L-ornithine + L-glutamate <-> N-acetyl-L-glutamate(2-) + Ornithine  (cytosol)
   Genes: 931449.3.2624_17.peg

4. acetylglutamate kinase, EC 2.7.2.8
   N-acetyl-L-glutamate(2-) + ATP -> N-acetyl-L-gamma-glutamyl phosphate(3-) + ADP  (cytosol)
   Genes: 931449.3.744_19_1.peg

5. ornithine transaminase, EC 2.6.1.13
   2-Oxoglutarate + Ornithine -> L-Glutamate 5-semialdehyde + L-glutamate  (cytosol)
   Genes: DH46_RS07590

6. Adenosylmethionine Decarboxylase, EC 4.1.1.50
   S-Adenosyl-L-methionine + H+ -> S-Adenosylmethioninamine + CO2  (cytosol)

7. allophanate hydrolase, EC 3.5.1.54
   Allophanate + H2O + 3 H+ -> 2 CO2 + 2 Ammonium  (cytosol)
   Genes: (DH46_RS10415 or DH46_RS15210) and (DH46_RS10410 or DH46_RS15215)

8. amidase, EC 3.5.1.4
   4-Guanidinobutanamide + H2O -> 4-Guanidinobutanoate + Ammonium  (cytosol)
   Genes: DH46_RS17790

9. amidase, EC 3.5.1.4
   H2O + 2-Phenylacetamide -> Ammonium + phenylacetate  (cytosol)
   Genes: DH46_RS17790

10. amidase, EC 3.5.1.4
   Acetamide + H2O -> Acetate + Ammonium  (cytosol)
   Genes: DH46_RS17790

11. amidase, EC 3.5.1.4
   Acrylamide + H2O -> acrylate + Ammonium  (cytosol)
   Genes: DH46_RS17790

12. Arginine deiminase, EC 3.5.3.6
   L-arginine + H2O -> L-citrulline + Ammonium  (cytosol)
   Genes: DH46_RS06325

13. arginine decarboxylase, EC 4.1.1.19
   L-arginine + H+ -> agmatinium(2+) + CO2  (cytosol)
   Genes: DH46_RS09050

14. agmatinase, EC 3.5.3.11
   agmatinium(2+) + H2O -> Putrescine + Urea  (cytosol)

15. urease, EC 3.5.1.5
   H2O + 2 H+ + Urea -> CO2 + 2 Ammonium  (cytosol)
   Genes: (DH46_RS04405 and DH46_RS04400 and DH46_RS04410) or (DH46_RS04415 and DH46_RS04420 and DH46_RS04430 and DH46_RS04425)

16. Carbamate kinase, EC 2.7.2.2
   ATP + CO2 + Ammonium <-> ADP + Carbamoyl phosphate + 2 H+  (cytosol)
   Genes: DH46_RS12440 or DH46_RS06310

17. L-Erythro-4-Hydroxyglutamate:2-Oxoglutarate Aminotransferase, EC 2.6.1.1
   2-Oxoglutarate + erythro-4-hydroxy-L-glutamate(1-) -> 4-hydroxy-2-oxoglutarate(2-) + L-glutamate  (cytosol)
   Genes: DH46_RS17295 or DH46_RS07105

18. methylthioadenosine nucleosidase, EC 3.2.2.16
   5-Methylthioadenosine + H2O -> 5-Methylthio-D-ribose + Adenine  (cytosol)
   Genes: DH46_RS15165 and DH46_RS15165

19. Nitric Oxide Synthase (Intermediate Forming), EC 1.14.13.39
   L-arginine + H+ + NADPH + O2 -> H2O + NADP+ + N-(omega)-Hydroxyarginine  (cytosol)
   Genes: DH46_RS17175

20. N-(omega)-Hydroxyarginine,NADPH:oxygen oxidoreductase (nitric-oxide-forming), EC 1.14.13.165
   NADPH + 2 N-(omega)-Hydroxyarginine + 2 O2 -> 2 L-citrulline + 2 H2O + H+ + NADP+ + 2 Nitric oxide  (cytosol)
   Genes: DH46_RS17175

21. L-ProlineNADP+ 5-oxidoreductase, EC 1.5.1.2
   NADP+ + L-proline <-> 1-Pyrroline-5-carboxylate + 2 H+ + NADPH  (cytosol)
   Genes: DH46_RS14690

22. L-ProlineNAD+ 5-Oxidoreductase, EC 1.5.1.2, 1.5.99.8
   NAD+ + L-proline -> 1-Pyrroline-5-carboxylate + 2 H+ + NADH  (cytosol)
   Genes: DH46_RS14690

23. Proline Dehydrogenase, EC 1.5.-.-, 1.5.99.8
   FAD + L-proline -> 1-Pyrroline-5-carboxylate + FADH2 + H+  (cytosol)
   Genes: DH46_RS15735

24. Proline dehydrogenase (trans-4-Hydroxy-L-proline), EC 1.5.99.8
   trans-4-hydroxy-L-proline + FAD <-> L-1-Pyrroline-3-hydroxy-5-carboxylate + FADH2 + H+  (cytosol)
   Genes: DH46_RS15735